One subsystem of KBase model GCF_000626635.1, a genome-scale metabolic model of Draconibacterium orientale: 4 reactions and 2 genes.
The model file names no subsystems; reactions are grouped by the subsystem or pathway that their identifiers have in BiGG, VMH, KEGG or MetaCyc, so a group may be only a fragment of its pathway.

- Pyruvate + H+ + Glyceraldehyde3-phosphate -> CO2 + 1-deoxy-D-xylulose5-phosphate in the cytosol. 1-Deoxy-D-xylulose-5-phosphate pyruvate-lyase (carboxylating) (EC 2.2.1.7), encoded by FH5T_RS08520.
- ATP + H+ + 4-Amino-5-phosphomethyl-2-methylpyrimidine -> ADP + 4-Amino-2-methyl-5-diphosphomethylpyrimidine in the cytosol. ATP:4-amino-2-methyl-5-phosphomethylpyrimidine phosphotransferase (EC 2.7.4.7), no gene assigned.
- 4-Methyl-5--2-phosphoethyl-thiazole + 4-Amino-2-methyl-5-diphosphomethylpyrimidine -> PPi + Thiamine phosphate in the cytosol. 2-methyl-4-amino-5-hydroxymethylpyrimidine-diphosphate:4-methyl-5-(2-phosphoethyl)-thiazole 2-methyl-4-aminopyridine-5-methenyltransferase (EC 2.5.1.3), no gene assigned.
- ATP + H+ + Thiamine phosphate <-> ADP + TPP in the cytosol. ATP:thiamin-phosphate phosphotransferase (EC 2.7.4.16), encoded by FH5T_RS04845.

Genes: FH5T_RS08520, FH5T_RS04845

Subsystem: Thiamine metabolism